Path2Models BMID000000141618: Purine metabolism
Organism: Nocardioides sp. (strain BAA-499 / JS614)
99 reactions and 144 genes.
The model assigns no subsystems; reactions are grouped by the KEGG pathway of their KEGG reaction, so a group may be only a fragment of its pathway. Arrows are two-way because the pipeline did not curate directions.

1. ATP:pyruvate 2-O-phosphotransferase (MNXR4545_i), EC 2.7.1.40
   pyruvate + ATP ⇌ H(+) + ADP + phosphoenolpyruvate  (intracellular)
   Genes: Noca_3020 or Noca_3466 or Noca_1185 or MetaCyc_GH4V_3065_MONOMER

2. GTP:pyruvate 2-O-phosphotransferase (MNXR59149_i), EC 2.7.1.40
   H(+) + pyruvate + GTP ⇌ H(+) + GDP(2-) + phosphoenolpyruvate  (intracellular)
   Genes: Noca_3020 or Noca_3466

3. 2'-Deoxyguanosine 5'-diphosphate:oxidized-thioredoxin 2'-oxidoreductase (MNXR55888_i), EC 1.17.4.1
   thioredoxin + GDP(2-) ⇌ thioredoxin disulfide + H2O + dGDP  (intracellular)
   Genes: Noca_3811

4. ATP:dGMP phosphotransferase (MNXR55214_i), EC 2.7.4.12, 2.7.4.8
   dGDP + ADP ⇌ ATP + dGMP(2-)  (intracellular)
   Genes: Noca_2436

5. 2'-Deoxyguanosine 5'-monophosphate phosphohydrolase (MNXR3881_i), EC 3.1.3.2, 3.1.3.31, 3.1.3.5, 3.1.3.6, 3.6.1.11
   H2O + dGMP(2-) ⇌ 2'-deoxyguanosine + phosphate  (intracellular)
   Genes: Noca_2321

6. Deoxyguanosine:orthophosphate ribosyltransferase (MNXR4525_i), EC 2.4.2.1, 2.4.2.4
   guanine + 2-deoxy-alpha-D-ribose 1-phosphate(2-) ⇌ 2'-deoxyguanosine + phosphate  (intracellular)
   Genes: Noca_1513 or Noca_3521 or MetaCyc_GH4V_1537_MONOMER or MetaCyc_GH4V_3570_MONOMER

7. dGTP triphosphohydrolase (MNXR3905_i), EC 3.1.5.1
   H2O + dGTP(3-) ⇌ H(+) + triphosphate(4-) + 2'-deoxyguanosine  (intracellular)
   Genes: Noca_1945 or MetaCyc_GH4V_1973_MONOMER

8. ATP:deoxyguanosine 5'-phosphotransferase (MNXR1527_i), EC 2.7.1.113, 2.7.1.74
   H(+) + dGMP(2-) + ADP ⇌ ATP + 2'-deoxyguanosine  (intracellular)
   Genes: Noca_2321

9. 2'-Deoxyguanosine 5'-triphosphate diphosphohydrolase (MNXR3894_i), EC 3.5.4.25, 3.6.1.-, 3.6.1.19, 3.6.1.23, 3.6.1.55, 3.6.1.56
   H2O + dGTP(3-) ⇌ H(+) + diphosphate(3-) + dGMP(2-)  (intracellular)
   Genes: Noca_0926 or Noca_1324

10. 5-phosphoribosylamine:diphosphate phospho-alpha-D-ribosyltransferase (glutamate-amidating) (MNXR55597_i), EC 2.4.2.14
   H2O + L-glutamine zwitterion + 5-phosphoribosyl diphosphate ⇌ diphosphate(3-) + 5-phosphonato-D-ribosylaminium(1-) + L-glutamate  (intracellular)
   Genes: Noca_4316 or MetaCyc_GH4V_4370_MONOMER

11. Xanthosine-5'-phosphate:L-glutamine amido-ligase (AMP-forming) (MNXR32727_i), EC 6.3.4.1, 6.3.5.2
   H2O + 5'-xanthylate(2-) + ATP + L-glutamine zwitterion ⇌ 2 H(+) + diphosphate(3-) + GMP(3-) + AMP + L-glutamate  (intracellular)
   Genes: Noca_3631 or Noca_4570 or MetaCyc_GH4V_846_MONOMER or MetaCyc_GH4V_2082_MONOMER or MetaCyc_GH4V_3680_MONOMER or MetaCyc_GH4V_4625_MONOMER

12. 5'-Phosphoribosylformylglycinamide:L-glutamine amido-ligase (ADP-forming) (MNXR55855_i), EC 6.3.5.3
   H2O + ATP + L-glutamine zwitterion + N(2)-formyl-N(1)-(5-phospho-D-ribosyl)glycinamide(2-) ⇌ H(+) + 2-(Formamido)-N1-(5-prime-phosphoribosyl)acetamidine + ADP + L-glutamate + phosphate  (intracellular)
   Genes: Noca_4326 or Noca_4332 or Noca_4333 or MetaCyc_GH4V_4387_MONOMER or MetaCyc_GH4V_4380_MONOMER or MetaCyc_GH4V_4386_MONOMER

13. 2-(Formamido)-N1-(5-phosphoribosyl)acetamidine cyclo-ligase (ADP-forming) (MNXR55853_i), EC 6.3.3.1
   H(+) + ATP + 2-(Formamido)-N1-(5-prime-phosphoribosyl)acetamidine ⇌ H(+) + 5-amino-1-(5-phosphonato-D-ribosyl)imidazol-3-ium + ADP + phosphate  (intracellular)
   Genes: Noca_4315 or MetaCyc_GH4V_4369_MONOMER

14. 5-amino-1-(5-phospho-D-ribosyl)imidazole:carbon-dioxide ligase (ADP-forming) (MNXR590_i), EC 6.3.4.18
   2 H(+) + 5-carboxylatoamino-1-(5-O-phosphonato-D-ribosyl)imidazole(3-) + ADP + phosphate ⇌ ATP + 5-amino-1-(5-phosphonato-D-ribosyl)imidazol-3-ium + bicarbonate  (intracellular)
   Genes: Noca_3490 or MetaCyc_GH4V_3539_MONOMER

15. 1-(5-phospho-D-ribosyl)-5-amino-4-imidazolecarboxylate carboxy-lyase (MNXR592_i), EC 4.1.1.21
   2 H(+) + 5-amino-1-(5-phosphonato-D-ribosyl)imidazole-4-carboxylate ⇌ CO(2) + 5-amino-1-(5-phosphonato-D-ribosyl)imidazol-3-ium  (intracellular)
   Genes: MetaCyc_GH4V_3538_MONOMER or MetaCyc_GH4V_3539_MONOMER

16. ATP:carbamate phosphotransferase (MNXR1064_i), EC 2.7.2.2
   2 H(+) + carbamoyl phosphate(2-) + ADP ⇌ CO(2) + NH4(+) + ATP  (intracellular)
   Genes: Noca_1504 or Noca_2426 or MetaCyc_GH4V_1528_MONOMER or MetaCyc_GH4V_2465_MONOMER

17. 2-oxo-4-hydroxy-4-carboxy-5-ureidoimidazoline decarboxylase (MNXR60197_i), EC 4.1.1.-, 4.1.1.n1
   H(+) + 5-hydroxy-2-oxo-4-ureido-2,5-dihydro-1H-imidazole-5-carboxylate ⇌ CO(2) + Allantoin  (intracellular)
   Genes: Noca_1144 or MetaCyc_GH4V_1163_MONOMER

18. Allantoin amidohydrolase (MNXR55024_i), EC 3.5.2.5
   H2O + Allantoin ⇌ H(+) + allantoate  (intracellular)
   Genes: Noca_4086

19. Deoxyadenosine aminohydrolase (MNXR1403_i), EC 3.5.4.17, 3.5.4.4
   H(+) + H2O + 2'-deoxyadenosine ⇌ NH4(+) + 2'-deoxyinosine  (intracellular)
   Genes: Noca_0674 or Noca_1355 or Noca_3533 or MetaCyc_GH4V_688_MONOMER or MetaCyc_GH4V_1378_MONOMER or MetaCyc_GH4V_3582_MONOMER

20. Deoxyinosine:orthophosphate ribosyltransferase (MNXR4527_i), EC 2.4.2.1, 2.4.2.4
   hypoxanthine + 2-deoxy-alpha-D-ribose 1-phosphate(2-) ⇌ phosphate + 2'-deoxyinosine  (intracellular)
   Genes: Noca_1513 or Noca_3521 or MetaCyc_GH4V_1537_MONOMER or MetaCyc_GH4V_3570_MONOMER

21. Adenosine aminohydrolase (MNXR466_i), EC 3.5.4.4
   H(+) + H2O + adenosine ⇌ NH4(+) + inosine  (intracellular)
   Genes: Noca_0674 or Noca_1355 or Noca_3533 or MetaCyc_GH4V_688_MONOMER or MetaCyc_GH4V_1378_MONOMER or MetaCyc_GH4V_3582_MONOMER

22. Inosine 5'-monophosphate phosphohydrolase (MNXR3873_i), EC 3.1.3.1, 3.1.3.31, 3.1.3.5
   inosine + phosphate ⇌ IMP(2-) + H2O  (intracellular)
   Genes: Noca_2321

23. IMP:L-aspartate ligase (GDP-forming) (MNXR54990_i), EC 6.3.4.4
   H(+) + IMP(2-) + L-aspartate(1-) + GTP ⇌ 2 H(+) + GDP(2-) + N(6)-(1,2-dicarboxylatoethyl)-AMP(4-) + phosphate  (intracellular)
   Genes: Noca_4344 or MetaCyc_GH4V_4398_MONOMER

24. N6-(1,2-dicarboxyethyl)AMP AMP-lyase (fumarate-forming) (MNXR514_i), EC 4.3.2.2
   AMP + fumarate(2-) ⇌ N(6)-(1,2-dicarboxylatoethyl)-AMP(4-)  (intracellular)
   Genes: Noca_4341 or Noca_4818 or Noca_4837 or MetaCyc_GH4V_4395_MONOMER

25. ATP:GMP phosphotransferase (MNXR55568_i), EC 2.7.4.8
   H(+) + GMP(3-) + ATP ⇌ GDP(2-) + ADP  (intracellular)
   Genes: Noca_2436 or MetaCyc_GH4V_2475_MONOMER

26. polyribonucleotide:phosphate guanylyltransferase (MNXR59154_i), EC 2.7.7.8
   A 3'-phosphopolynucleotide + phosphate ⇌ GDP(2-) + A 3'-phosphopolynucleotide  (intracellular)
   Genes: Noca_3177

27. polyribonucleotide:phosphate adenylyltransferase (MNXR59152_i), EC 2.7.7.8
   A 3'-phosphopolynucleotide + phosphate ⇌ A 3'-phosphopolynucleotide + ADP  (intracellular)
   Genes: Noca_3177

28. ATP:polynucleotide adenylyltransferase (MNXR59150_i), EC 2.7.7.19, 2.7.7.48, 2.7.7.6
   ATP + A 3'-phosphopolynucleotide ⇌ diphosphate(3-) + A 3'-phosphopolynucleotide  (intracellular)
   Genes: Noca_0711 or Noca_0712 or Noca_2437 or Noca_3875

29. GTP:RNA guanylyltransferase (DNA-directed) (MNXR59156_i), EC 2.7.7.48, 2.7.7.6
   A 3'-phosphopolynucleotide + GTP ⇌ diphosphate(3-) + A 3'-phosphopolynucleotide  (intracellular)
   Genes: Noca_0711 or Noca_0712 or Noca_2437 or Noca_3875

30. ATP diphosphate-lyase (cyclizing; 3',5'-cyclic-AMP-forming) (MNXR485_i), EC 4.6.1.1
   ATP ⇌ diphosphate(3-) + 3',5'-cyclic AMP(1-)  (intracellular)
   Genes: Noca_0164 or Noca_3492 or MetaCyc_GH4V_3541_MONOMER

31. Deoxyadenosine 5'-triphosphate:DNA deoxynucleotidyltransferase (DNA-directed) (MNXR14582_i), EC 2.7.7.7
   diphosphate(3-) + DNA ⇌ dATP + DNA  (intracellular)
   Genes: Noca_0002 or Noca_0317 or Noca_0387 or Noca_1888 or Noca_3006 or Noca_3050 or Noca_3128 or Noca_3810

32. ATP:dADP phosphotransferase (MNXR55765_i), EC 2.7.4.6
   ATP + dADP ⇌ dATP + ADP  (intracellular)
   Genes: Noca_3466 or Noca_3020 or MetaCyc_GH4V_3513_MONOMER

33. dATP:pyruvate 2-O-phosphotransferase (MNXR59224_i), EC 2.7.1.40
   pyruvate + dATP ⇌ H(+) + dADP + phosphoenolpyruvate  (intracellular)
   Genes: Noca_3020 or Noca_3466

34. 2'-Deoxyadenosine 5'-diphosphate:oxidized-thioredoxin 2'-oxidoreductase (MNXR55886_i), EC 1.17.4.1
   thioredoxin + ADP ⇌ thioredoxin disulfide + H2O + dADP  (intracellular)
   Genes: Noca_3811 or MetaCyc_GH4V_3860_MONOMER

35. ATP:dAMP phosphotransferase (MNXR55198_i), EC 2.7.4.11, 2.7.4.3
   dADP + ADP ⇌ ATP + dAMP  (intracellular)
   Genes: Noca_3884

36. 2'-Deoxyadenosine 5'-monophosphate phosphohydrolase (MNXR3879_i), EC 3.1.3.5
   H2O + dAMP ⇌ 2'-deoxyadenosine + phosphate  (intracellular)
   Genes: Noca_2321

37. Deoxyadenosine:orthophosphate ribosyltransferase (MNXR4523_i), EC 2.4.2.1, 2.4.2.4
   adenine + 2-deoxy-alpha-D-ribose 1-phosphate(2-) ⇌ 2'-deoxyadenosine + phosphate  (intracellular)
   Genes: Noca_1513 or Noca_3521

38. ATP:deoxyadenosine 5'-phosphotransferase (MNXR1405_i), EC 2.7.1.74, 2.7.1.76
   H(+) + dAMP + ADP ⇌ ATP + 2'-deoxyadenosine  (intracellular)
   Genes: Noca_2321

39. dGTP:pyruvate 2-O-phosphotransferase (MNXR59293_i), EC 2.7.1.40
   pyruvate + dGTP(3-) ⇌ H(+) + dGDP + phosphoenolpyruvate  (intracellular)
   Genes: Noca_3020 or Noca_3466

40. ATP:dGDP phosphotransferase (MNXR55762_i), EC 2.7.4.6
   H(+) + ATP + dGDP ⇌ dGTP(3-) + ADP  (intracellular)
   Genes: Noca_3466 or Noca_3020 or MetaCyc_GH4V_3513_MONOMER

41. Deoxyguanosine 5'-triphosphate:DNA deoxynucleotidyltransferase (DNA-directed) (MNXR14583_i), EC 2.7.7.7
   diphosphate(3-) + DNA ⇌ dGTP(3-) + DNA  (intracellular)
   Genes: Noca_0002 or Noca_0317 or Noca_0387 or Noca_1888 or Noca_3006 or Noca_3050 or Noca_3128 or Noca_3810

42. AMP:diphosphate phospho-D-ribosyltransferase (MNXR54984_i), EC 2.4.2.7, 2.4.2.8
   adenine + 5-phosphoribosyl diphosphate ⇌ diphosphate(3-) + AMP  (intracellular)
   Genes: Noca_2391 or MetaCyc_GH4V_2430_MONOMER

43. Xanthosine-5'-phosphate:ammonia ligase (AMP-forming) (MNXR2788_i), EC 6.3.4.1, 6.3.5.2
   2 H(+) + diphosphate(3-) + GMP(3-) + AMP ⇌ NH4(+) + 5'-xanthylate(2-) + ATP  (intracellular)
   Genes: Noca_3631 or Noca_4570 or MetaCyc_GH4V_3680_MONOMER

44. Guanine aminohydrolase (MNXR2844_i), EC 3.5.4.3
   H(+) + H2O + guanine ⇌ NH4(+) + 9H-xanthine  (intracellular)
   Genes: Noca_1141 or MetaCyc_GH4V_1160_MONOMER

45. Xanthosine:orthophosphate ribosyltransferase (MNXR4528_i), EC 2.4.2.-, 2.4.2.1
   9H-xanthine + alpha-D-ribose 1-phosphate(2-) ⇌ xanthosine + phosphate  (intracellular)
   Genes: Noca_1513 or Noca_3521 or MetaCyc_GH4V_1537_MONOMER or MetaCyc_GH4V_3570_MONOMER

46. Xanthosine 5'-phosphate phosphohydrolase (MNXR3872_i), EC 3.1.3.5
   H2O + 5'-xanthylate(2-) ⇌ xanthosine + phosphate  (intracellular)
   Genes: Noca_2321

47. Xanthosine ribohydrolase (MNXR56361_i), EC 3.2.2.1
   H2O + xanthosine ⇌ 9H-xanthine + beta-D-ribose  (intracellular)
   Genes: Noca_0542

48. Adenosine ribohydrolase (MNXR56080_i), EC 3.2.2.1, 3.2.2.7, 3.2.2.8
   H2O + adenosine ⇌ adenine + beta-D-ribose  (intracellular)
   Genes: Noca_0542 or Noca_1513 or Noca_3521

49. Inosine ribohydrolase (MNXR56144_i), EC 3.2.2.1, 3.2.2.2, 3.2.2.8
   H2O + inosine ⇌ hypoxanthine + beta-D-ribose  (intracellular)
   Genes: Noca_0542

50. Guanosine ribohydrolase (MNXR56161_i), EC 3.2.2.1, 3.2.2.2, 3.2.2.8
   H2O + guanosine ⇌ guanine + beta-D-ribose  (intracellular)
   Genes: Noca_0542

51. GMP:diphosphate 5-phospho-alpha-D-ribosyltransferase (MNXR55611_i), EC 2.4.2.22, 2.4.2.7, 2.4.2.8
   guanine + 5-phosphoribosyl diphosphate ⇌ diphosphate(3-) + GMP(3-)  (intracellular)
   Genes: Noca_0443 or Noca_2391 or MetaCyc_GH4V_454_MONOMER

52. Guanosine 5'-monophosphate phosphohydrolase (MNXR3882_i), EC 3.1.3.1, 3.1.3.2, 3.1.3.25, 3.1.3.31, 3.1.3.5, 3.1.3.6, 3.6.1.11
   guanosine + phosphate ⇌ GMP(3-) + H2O  (intracellular)
   Genes: Noca_2321

53. GTP diphosphohydrolase (diphosphate-forming) (MNXR3897_i), EC 3.5.4.25, 3.6.1.19, 3.6.1.55, 3.6.1.8, 3.6.1.9
   H2O + GTP ⇌ H(+) + diphosphate(3-) + GMP(3-)  (intracellular)
   Genes: Noca_0926 or Noca_1324

54. IMP:diphosphate phospho-D-ribosyltransferase (MNXR55640_i), EC 2.4.2.8
   hypoxanthine + 5-phosphoribosyl diphosphate ⇌ diphosphate(3-) + IMP(2-)  (intracellular)
   Genes: Noca_0443 or MetaCyc_GH4V_454_MONOMER

55. IMP:NAD+ oxidoreductase (MNXR3100_i), EC 1.1.1.205
   H(+) + NADH(2-) + 5'-xanthylate(2-) ⇌ IMP(2-) + H2O + NAD(+)  (intracellular)
   Genes: Noca_2608 or Noca_3640 or Noca_3645 or MetaCyc_GH4V_2651_MONOMER or MetaCyc_GH4V_3689_MONOMER or MetaCyc_GH4V_3694_MONOMER

56. Inosine 5'-triphosphate pyrophosphohydrolase (MNXR3904_i), EC 3.6.1.-, 3.6.1.19, 3.6.1.8
   H2O + ITP(3-) ⇌ H(+) + diphosphate(3-) + IMP(2-)  (intracellular)
   Genes: Noca_0926 or Noca_1324

57. IMP 1,2-hydrolase (decyclizing) (MNXR3099_i), EC 2.1.2.3, 3.5.4.10
   IMP(2-) + H2O ⇌ 5-formamido-1-(5-phospho-D-ribosyl)imidazole-4-carboxamide(2-)  (intracellular)
   Genes: Noca_3583 or MetaCyc_GH4V_3632_MONOMER

58. 10-Formyltetrahydrofolate:5'-phosphoribosyl-5-amino-4-imidazolecarboxamide formyltransferase (MNXR588_i), EC 2.1.2.3
   10-formyltetrahydrofolate(2-) + 5-amino-1-(5-phospho-D-ribosyl)imidazole-4-carboxamide(2-) ⇌ 5-formamido-1-(5-phospho-D-ribosyl)imidazole-4-carboxamide(2-) + (6S)-5,6,7,8-tetrahydrofolate  (intracellular)
   Genes: Noca_3583 or Noca_3584 or Noca_4561 or MetaCyc_GH4V_3632_MONOMER

59. 5-formaminoimidazole-4-carboxamide-1-beta-D-ribofuranosyl 5'-monophosphate synthetase (MNXR589_i), EC 6.3.4.-
   ATP + 5-amino-1-(5-phospho-D-ribosyl)imidazole-4-carboxamide(2-) + formate ⇌ 5-formamido-1-(5-phospho-D-ribosyl)imidazole-4-carboxamide(2-) + ADP + phosphate  (intracellular)
   Genes: Noca_3583

60. 10-Formyltetrahydrofolate:5'-phosphoribosylglycinamide formyltransferase (MNXR2551_i), EC 2.1.2.2
   H(+) + N(2)-formyl-N(1)-(5-phospho-D-ribosyl)glycinamide(2-) + (6S)-5,6,7,8-tetrahydrofolate ⇌ 10-formyltetrahydrofolate(2-) + N(1)-(5-phospho-D-ribosyl)glycinamide(1-)  (intracellular)
   Genes: Noca_3584 or Noca_3583 or Noca_4561 or MetaCyc_GH4V_3633_MONOMER

61. 5-Phospho-D-ribosylamine:glycine ligase (ADP-forming) (MNXR4421_i), EC 6.3.4.13
   H(+) + N(1)-(5-phospho-D-ribosyl)glycinamide(1-) + ADP + phosphate ⇌ glycine + ATP + 5-phosphonato-D-ribosylaminium(1-)  (intracellular)
   Genes: Noca_4342 or MetaCyc_GH4V_4396_MONOMER

62. 5'-Inosinate phosphoribohydrolase (MNXR56494_i), EC 3.2.2.12
   hypoxanthine + D-ribose 5-phosphate ⇌ IMP(2-) + H2O  (intracellular)
   Genes: Noca_0443

63. XMP:pyrophosphate phosphoribosyltransferase (MNXR56050_i), EC 2.4.2.22, 2.4.2.8
   9H-xanthine + 5-phosphoribosyl diphosphate ⇌ diphosphate(3-) + 5'-xanthylate(2-)  (intracellular)
   Genes: Noca_0443

64. ATP:sulfate adenylyltransferase (MNXR4764_i), EC 2.7.7.4
   H(+) + ATP + sulfate ⇌ diphosphate(3-) + adenosine 5'-phosphosulfate  (intracellular)
   Genes: Noca_4205 or Noca_4207 or Noca_4208 or MetaCyc_GH4V_4257_MONOMER or MetaCyc_GH4V_4258_MONOMER

65. ATP:adenylylsulfate 3'-phosphotransferase (MNXR513_i), EC 2.7.1.25
   H(+) + 3'-phosphoadenosine-5'-phosphosulfate + ADP ⇌ adenosine 5'-phosphosulfate + ATP  (intracellular)
   Genes: Noca_0913 or MetaCyc_GH4V_4255_MONOMER

66. XTP pyrophosphohydrolase (MNXR3896_i), EC 3.6.1.-, 3.6.1.19
   H(+) + diphosphate(3-) + 5'-xanthylate(2-) ⇌ XTP(3-) + H2O  (intracellular)
   Genes: Noca_0926 or Noca_1324

67. 2'-Deoxyinosine-5'-triphosphate pyrophosphohydrolase (MNXR55792_i), EC 3.6.1.-, 3.6.1.19
   dITP + H2O ⇌ H(+) + diphosphate(3-) + dIMP  (intracellular)
   Genes: Noca_0926 or Noca_1324

68. GTP diphosphate-lyase (cyclizing; 3',5'-cyclic-GMP-forming) (MNXR2843_i), EC 4.6.1.1, 4.6.1.2
   diphosphate(3-) + 3',5'-cyclic GMP(1-) ⇌ GTP  (intracellular)
   Genes: Noca_0164 or Noca_3492 or MetaCyc_GH4V_167_MONOMER

69. 1-(5'-Phosphoribosyl)-5-amino-4-imidazolecarboxamide:pyrophosphate phosphoribosyltransferase (MNXR54985_i), EC 2.4.2.7
   5-phosphoribosyl diphosphate + 5-amino-4-imidazolecarboxyamide ⇌ diphosphate(3-) + 5-amino-1-(5-phospho-D-ribosyl)imidazole-4-carboxamide(2-)  (intracellular)
   Genes: Noca_2391

70. 1-(5'-Phosphoribosyl)-5-amino-4-(N-succinocarboxamide)-imidazole AMP-lyase (MNXR515_i), EC 4.3.2.2
   (2S)-2-[5-amino-1-(5-O-phosphonato-beta-D-ribosyl)imidazole-4-carboxamido]succinate ⇌ 5-amino-1-(5-phospho-D-ribosyl)imidazole-4-carboxamide(2-) + fumarate(2-)  (intracellular)
   Genes: Noca_4341 or Noca_4818 or Noca_4837 or MetaCyc_GH4V_4395_MONOMER

71. guanosine-3',5'-bis(diphosphate) 3'-diphosphohydrolase (MNXR55843_i), EC 3.1.7.2
   H(+) + guanosine 3',5'-bis(diphosphate) + H2O ⇌ diphosphate(3-) + GDP(2-)  (intracellular)
   Genes: MetaCyc_GH4V_2431_MONOMER

72. ATP:GDP phosphotransferase (MNXR55757_i), EC 2.7.4.6, 2.7.4.8
   H(+) + GTP + ADP ⇌ ATP + GDP(2-)  (intracellular)
   Genes: Noca_3466 or Noca_3020

73. GTP phosphohydrolase (MNXR55786_i), EC 3.6.1.15, 3.6.1.3, 3.6.1.5, 3.6.5.-, 3.6.5.1, 3.6.5.2, 3.6.5.3, 3.6.5.4, 3.6.5.5, 3.6.5.6, 3.6.5.n1
   H(+) + H2O + GTP ⇌ H(+) + GDP(2-) + phosphate  (intracellular)
   Genes: MetaCyc_GH4V_3971_MONOMER or MetaCyc_GH4V_1725_MONOMER or MetaCyc_GH4V_3496_MONOMER

74. hypoxanthine:NAD+ oxidoreductase (MNXR3054_i), EC 1.1.1.204, 1.17.1.4
   H2O + hypoxanthine + NAD(+) ⇌ H(+) + NADH(2-) + 9H-xanthine  (intracellular)
   Genes: Noca_1636 or Noca_1637 or MetaCyc_GH4V_236_MONOMER or MetaCyc_GH4V_608_MONOMER or MetaCyc_GH4V_624_MONOMER or MetaCyc_GH4V_1188_MONOMER or MetaCyc_GH4V_1515_MONOMER or MetaCyc_GH4V_1660_MONOMER or MetaCyc_GH4V_4018_MONOMER or MetaCyc_GH4V_4321_MONOMER

75. xanthine:NAD+ oxidoreductase (MNXR5348_i), EC 1.1.1.204, 1.17.1.4
   H(+) + NADH(2-) + 7,9-dihydro-1H-purine-2,6,8(3H)-trione ⇌ 9H-xanthine + H2O + NAD(+)  (intracellular)
   Genes: Noca_1636 or Noca_1637

76. urate,NADH:oxygen oxidoreductase (5-hydroxyisourate forming) (MNXR8992_i), EC 1.14.13.113
   H(+) + NADH(2-) + dioxygen + 7,9-dihydro-1H-purine-2,6,8(3H)-trione ⇌ 5-hydroxyisouric acid + H2O + NAD(+)  (intracellular)
   Genes: Noca_1142

77. Urate:oxygen oxidoreductase (MNXR7357_i), EC 1.7.3.3
   H2O + dioxygen + 7,9-dihydro-1H-purine-2,6,8(3H)-trione ⇌ 5-hydroxyisouric acid + hydrogen peroxide  (intracellular)
   Genes: Noca_1142

78. 5-hydroxyisourate amidohydrolase (MNXR8375_i), EC 3.5.2.17
   H(+) + 5-hydroxy-2-oxo-4-ureido-2,5-dihydro-1H-imidazole-5-carboxylate ⇌ 5-hydroxyisouric acid + H2O  (intracellular)
   Genes: Noca_1143 or MetaCyc_GH4V_1162_MONOMER

79. Hypoxanthine:oxygen oxidoreductase (MNXR5351_i), EC 1.17.1.4, 1.17.3.2, 1.2.3.11
   H2O + hypoxanthine + dioxygen ⇌ 9H-xanthine + hydrogen peroxide  (intracellular)
   Genes: Noca_1636 or Noca_1637

80. Xanthine:oxygen oxidoreductase (MNXR5352_i), EC 1.17.3.2
   hydrogen peroxide + 7,9-dihydro-1H-purine-2,6,8(3H)-trione ⇌ 9H-xanthine + H2O + dioxygen  (intracellular)
   Genes: Noca_1636 or Noca_1637

81. guanosine:phosphate alpha-D-ribosyltransferase (MNXR4524_i), EC 2.4.2.1, 2.4.2.15
   guanine + alpha-D-ribose 1-phosphate(2-) ⇌ guanosine + phosphate  (intracellular)
   Genes: Noca_1513 or Noca_3521 or MetaCyc_GH4V_1537_MONOMER or MetaCyc_GH4V_3570_MONOMER

82. inosine:phosphate alpha-D-ribosyltransferase (MNXR4526_i), EC 2.4.2.1, 2.4.2.15, 2.4.2.44
   hypoxanthine + alpha-D-ribose 1-phosphate(2-) ⇌ inosine + phosphate  (intracellular)
   Genes: Noca_1513 or Noca_3521 or MetaCyc_GH4V_1537_MONOMER or MetaCyc_GH4V_3570_MONOMER

83. Adenosine:phosphate alpha-D-ribosyltransferase (MNXR4522_i), EC 2.4.2.1, 2.4.2.28
   adenosine + phosphate ⇌ adenine + alpha-D-ribose 1-phosphate(2-)  (intracellular)
   Genes: Noca_1513 or Noca_3521 or Noca_0542 or MetaCyc_GH4V_1537_MONOMER or MetaCyc_GH4V_3570_MONOMER

84. D-Ribose 1,5-phosphomutase (MNXR55844_i), EC 5.4.2.2, 5.4.2.7
   alpha-D-ribose 1-phosphate(2-) ⇌ D-ribose 5-phosphate  (intracellular)
   Genes: Noca_4438

85. ATP:D-ribose-5-phosphate diphosphotransferase (MNXR55861_i), EC 2.7.6.1
   H(+) + AMP + 5-phosphoribosyl diphosphate ⇌ ATP + D-ribose 5-phosphate  (intracellular)
   Genes: Noca_0909 or MetaCyc_GH4V_927_MONOMER

86. ADP-ribose ribophosphohydrolase (MNXR54983_i), EC 3.6.1.-, 3.6.1.13, 3.6.1.21, 3.6.1.53
   H2O + ADP-D-ribose ⇌ 2 H(+) + AMP + D-ribose 5-phosphate  (intracellular)
   Genes: Noca_2486

87. 1-(5-Phosphoribosyl)-5-amino-4-carboxyimidazole:L-aspartate ligase (ADP-forming) (MNXR4425_i), EC 6.3.2.6
   H(+) + (2S)-2-[5-amino-1-(5-O-phosphonato-beta-D-ribosyl)imidazole-4-carboxamido]succinate + ADP + phosphate ⇌ ATP + L-aspartate(1-) + 5-amino-1-(5-phosphonato-D-ribosyl)imidazole-4-carboxylate  (intracellular)
   Genes: Noca_4337 or MetaCyc_GH4V_4391_MONOMER

88. 5-carboxyamino-1-(5-phospho-D-ribosyl)imidazole carboxymutase (MNXR591_i), EC 5.4.99.18
   5-amino-1-(5-phosphonato-D-ribosyl)imidazole-4-carboxylate ⇌ 5-carboxylatoamino-1-(5-O-phosphonato-D-ribosyl)imidazole(3-)  (intracellular)
   Genes: Noca_3489 or MetaCyc_GH4V_3538_MONOMER

89. ATP:ADP phosphatransferase (MNXR883_i), EC 2.4.2.12, 2.7.4.6, 3.6.4.10
   ATP + ADP ⇌ ATP + ADP  (intracellular)
   Genes: Noca_3466 or Noca_3020

90. ATP:AMP phosphotransferase (MNXR479_i), EC 2.7.4.3
   AMP + ATP ⇌ 2 ADP  (intracellular)
   Genes: Noca_3884 or MetaCyc_GH4V_2556_MONOMER or MetaCyc_GH4V_3933_MONOMER

91. ATP:adenosine 5'-phosphotransferase (MNXR486_i), EC 2.7.1.20, 2.7.1.74
   H(+) + AMP + ADP ⇌ adenosine + ATP  (intracellular)
   Genes: Noca_3144 or Noca_2321

92. Adenosine 5'-monophosphate phosphohydrolase (MNXR3880_i), EC 3.1.3.1, 3.1.3.2, 3.1.3.31, 3.1.3.5, 3.1.3.6, 3.6.1.11, 3.6.1.5, 3.6.1.9
   adenosine + phosphate ⇌ AMP + H2O  (intracellular)
   Genes: Noca_2321 or Noca_3144

93. ATP:IDP phosphotransferase (MNXR55766_i), EC 2.7.4.6
   H(+) + ATP + IDP ⇌ ITP(3-) + ADP  (intracellular)
   Genes: Noca_3466

94. guanosine 3'-diphosphate 5'-triphosphate 5'-phosphohydrolase (MNXR55609_i), EC 3.6.1.11, 3.6.1.40
   2 H(+) + guanosine 3',5'-bis(diphosphate) + phosphate ⇌ H(+) + guanosine 3'-diphosphate 5'-triphosphate + H2O  (intracellular)
   Genes: Noca_0475

95. ATP:GTP 3'-diphosphotransferase (MNXR55610_i), EC 2.7.6.5
   H(+) + AMP + guanosine 3'-diphosphate 5'-triphosphate ⇌ ATP + GTP  (intracellular)
   Genes: Noca_2392 or MetaCyc_GH4V_2431_MONOMER

96. ATP:dIDP phosphotransferase (MNXR55758_i), EC 2.7.4.6
   dIDP + ATP ⇌ dITP + ADP  (intracellular)
   Genes: Noca_3466

97. Carbamoyl-phosphate:oxamate carbamoyltransferase (MNXR4001_i), EC 2.1.3.5
   oxalurate + phosphate ⇌ carbamoyl phosphate(2-) + oxamate  (intracellular)

98. (S)-Ureidoglycolate:NADP+ oxidoreductase (MNXR6856_i), EC 1.1.1.154
   H(+) + oxalurate + NADPH ⇌ (-)-ureidoglycolate + NADP(+)  (intracellular)

99. ATP phosphohydrolase (MNXR892_i), EC 3.6.3.6
   H2O + ATP ⇌ H(+) + ADP + phosphate  (intracellular)
   Genes: MetaCyc_GH4V_455_MONOMER or MetaCyc_GH4V_2683_MONOMER or MetaCyc_GH4V_1353_MONOMER or MetaCyc_GH4V_4824_MONOMER or MetaCyc_GH4V_245_MONOMER or MetaCyc_GH4V_298_MONOMER or MetaCyc_GH4V_477_MONOMER or MetaCyc_GH4V_644_MONOMER or MetaCyc_GH4V_1502_MONOMER or MetaCyc_GH4V_3118_MONOMER or MetaCyc_GH4V_3959_MONOMER or MetaCyc_GH4V_4024_MONOMER or MetaCyc_GH4V_4411_MONOMER or MetaCyc_GH4V_4816_MONOMER